MetaCyc:CMP phosphorylation in an organism or community that the file does not name
Subsystem of Model Exported from COBRA Toolbox (emilpaulitz/PCM), a genome-scale metabolic model of an organism or community that the file does not name. It holds 3 reactions and 1 gene.

reaction | equation | compartment | EC | gene rule | PMID
ATP:CMP phosphotransferase | Adenosine 5-triphosphate + Cytidine 5-monophosphate + 0.44804 prot_standard → Adenosine 5-diphosphate + CDP | chloroplast | 2.7.4.14, 2.7.4.25 | - | -
ATP:CMP phosphotransferase (reversible) | Adenosine 5-diphosphate + CDP + 0.44804 prot_standard → Adenosine 5-triphosphate + Cytidine 5-monophosphate | chloroplast | 2.7.4.14, 2.7.4.25 | - | -
ATP:CDP phosphotransferase | Adenosine 5-triphosphate + CDP + 0.00284732 prot_G01521 → Adenosine 5-diphosphate + Cytidine triphosphate | chloroplast | 2.7.4.6 | ATAre_6_5G61300 | -